One subsystem of GCA_013393365.1 (dienerlab/2026_strain_course), a genome-scale metabolic model of an organism or community that the file does not name: 15 reactions and 1 gene.

1. ATP:2'-deoxy-5-hydroxymethylcytidine-5'-diphosphate phosphotransferase, EC 2.7.4.6
   ATP + 2'-Deoxy-5-hydroxymethylcytidine-5'-diphosphate <=> ADP + 2'-Deoxy-5-hydroxymethylcytidine-5'-triphosphate  (cytosol)
   KEGG R00139; MetaNetX MNXR106405

2. ATP:UDP phosphotransferase, EC 2.7.4.6
   ATP + UDP <=> ADP + UTP  (cytosol)
   KEGG R00156; MetaNetX MNXR101935

3. ATP:GDP phosphotransferase, EC 2.7.4.6
   ATP + GDP <=> ADP + GTP  (cytosol)
   KEGG R00330; MetaNetX MNXR96119

4. ATP:nucleoside-diphosphate phosphotransferase, EC 2.7.4.6
   ATP + NDP <=> ADP + NTP  (cytosol)
   KEGG R00331; MetaNetX MNXR106478

5. ATP:GTP 3'-diphosphotransferase, EC 2.7.6.5
   ATP + GTP => 2 H+ + AMP + Guanosine 5'-triphosphate,3'-diphosphate  (cytosol)
   Genes: AP022321_1_603
   KEGG R00429; MetaNetX MNXR100457

6. ATP:CDP phosphotransferase, EC 2.7.4.6
   ATP + CDP <=> ADP + CTP  (cytosol)
   KEGG R00570; MetaNetX MNXR101936

7. ATP:IDP phosphotransferase, EC 2.7.4.6
   ATP + IDP <=> ADP + ITP  (cytosol)
   KEGG R00722; MetaNetX MNXR101941

8. ATP:dADP phosphotransferase, EC 2.7.4.6
   ATP + dADP <=> ADP + dATP  (cytosol)
   KEGG R01137; MetaNetX MNXR101940

9. ATP:dGDP phosphotransferase, EC 2.7.4.6
   ATP + dGDP <=> ADP + dGTP  (cytosol)
   KEGG R01857; MetaNetX MNXR96118

10. ATP:dTDP phosphotransferase, EC 2.7.4.6
   ATP + dTDP <=> ADP + TTP  (cytosol)
   KEGG R02093; MetaNetX MNXR101937

11. ATP:dCDP phosphotransferase, EC 2.7.4.6
   ATP + dCDP <=> ADP + dCTP  (cytosol)
   KEGG R02326; MetaNetX MNXR101939

12. ATP:dUDP phosphotransferase, EC 2.7.4.6
   ATP + dUDP <=> ADP + dUTP  (cytosol)
   KEGG R02331; MetaNetX MNXR101938

13. ATP:dIDP phosphotransferase, EC 2.7.4.6
   ATP + dIDP <=> ADP + dITP  (cytosol)
   KEGG R03530; MetaNetX MNXR101934

14. GDP diphosphokinase, EC 2.7.6.5
   ATP + GDP => 2 H+ + AMP + Guanosine 3',5'-bis(diphosphate)  (cytosol)
   Genes: AP022321_1_603
   MetaNetX MNXR100088

15. guanosine-3',5'-bis(diphosphate) 3'-diphosphohydrolase, EC 3.1.7.2
   H2O + Guanosine 3',5'-bis(diphosphate) => PPi + GDP  (cytosol)
   Genes: AP022321_1_603
   KEGG R00336; MetaNetX MNXR103109

Subsystem: ppGpp biosynthesis